Cardiolipin Biosynthesis CL(18:2(9Z,12Z)/16:0/20:2(11Z,14Z)/22:6(4Z,7Z,10Z,13Z,16Z,19Z)) (SMP0656757)

Organism: Rattus norvegicus
Category: Metabolite Pathway / Metabolic

Summary:
Cardiolipin (CL) is an important component of the inner mitochondrial membrane where it constitutes about 20% of the total lipid composition. It is essential for the optimal function of numerous enzymes that are involved in mitochondrial energy metabolism (Wikipedia). Cardiolipin biosynthesis occurs mainly in the mitochondria, but there also exists an alternative synthesis route for CDP-diacylglycerol that takes place in the endoplasmic reticulum. This second route may supplement this pathway. All membrane-localized enzymes are coloured dark green in the image. First, dihydroxyacetone phosphate (or glycerone phosphate) from glycolysis is used by the cytosolic enzyme glycerol-3-phosphate dehydrogenase [NAD(+)] to synthesize sn-glycerol 3-phosphate. Second, the mitochondrial outer membrane enzyme glycerol-3-phosphate acyltransferase esterifies an acyl-group to the sn-1 position of sn-glycerol 3-phosphate to form 1-acyl-sn-glycerol 3-phosphate (lysophosphatidic acid or LPA). Third, the enzyme 1-acyl-sn-glycerol-3-phosphate acyltransferase converts LPA into phosphatidic acid (PA or 1,2-diacyl-sn-glycerol 3-phosphate) by esterifying an acyl-group to the sn-2 position of the glycerol backbone. PA is then transferred to the inner mitochondrial membrane to continue cardiolipin synthesis. Fourth, magnesium-dependent phosphatidate cytidylyltransferase catalyzes the conversion of PA into CDP-diacylglycerol. Fifth, CDP-diacylglycerol--glycerol-3-phosphate 3-phosphatidyltransferase synthesizes phosphatidylglycerophosphate (PGP). Sixth, phosphatidylglycerophosphatase and protein-tyrosine phosphatase dephosphorylates PGP to form phosphatidylglycerol (PG). Last, cardiolipin synthase catalyzes the synthesis of cardiolipin by transferring a phosphatidyl group from a second CDP-diacylglycerol to PG. It requires a divalent metal cation cofactor.

References:
PMID 15057822, PMID 22673903, PMID 15489334, PMID 15632090